blankName (saracardoso/Metabolic_Models): Androgen metabolism
Organism: Homo sapiens
29 reactions and 23 genes.

reaction | equation | compartment | EC | gene rule | PMID
MAR01945 | H+ + NADPH + O2 + pregnenolone => 17alpha-hydroxypregnenolone + H2O + NADP+ | endoplasmic reticulum | 1.14.99.9 | CYP17A1 | - Closed in the default model.
MAR01960 | 17alpha-hydroxypregnenolone + NADPH + O2 => acetate + dehydroepiandrosterone + H2O + NADP+ | endoplasmic reticulum | 1.14.99.- | CYP17A1 or BCO2 | 7578007, 10049998, 7578007, 10049998 Closed in the default model.
MAR01968 | dehydroepiandrosterone + NAD+ => 5-androstene-3,17-dione + H+ + NADH | endoplasmic reticulum | 1.1.1.145 | HSD3B1 or HSD3B2 | -
MAR01971 | 5-androstene-3,17-dione + H+ + NAD+ => 4-androstene-3,17-dione + NADH | endoplasmic reticulum | 5.3.3.1 | HSD3B1 or HSD3B2 | 2243100, 9536209
MAR01974 | 4-androstene-3,17-dione + H+ + NADPH => NADP+ + testosterone | endoplasmic reticulum | 1.1.1.62, 1.1.1.64 | HSD17B6 or HSD17B2 or HSD17B1 or HSD17B3 or HSD17B7 or HSD17B12 or AKR1C3 or HSD17B11 or HSD17B8 | 10049998 Closed in the default model.
MAR01977 | H+ + NADPH + testosterone => 5-alpha-dihydrotestosterone + NADP+ | endoplasmic reticulum | 1.3.1.22 | SRD5A3 or SRD5A1 or SRD5A2 | 2339109, 1944596, 9208814, 17986282, 9536209 Closed in the default model.
MAR02015 | 4-androstene-3,17-dione + H+ + NADPH => 5alpha-androstane-3,17-dione + NADP+ | endoplasmic reticulum | 1.3.1.22 | SRD5A3 or SRD5A1 or SRD5A2 | - Closed in the default model.
MAR02017 | 5alpha-androstane-3,17-dione + H+ + NADH => androsterone + NAD+ | endoplasmic reticulum | 1.1.1.209, 1.1.1.213, 1.1.1.50 | AKR1C2 or AKR1C1 or AKR1C3 or AKR1C4 | - Closed in the default model.
MAR02019 | 5alpha-androstane-3,17-dione + H+ + NADPH => androsterone + NADP+ | endoplasmic reticulum | 1.1.1.209, 1.1.1.213, 1.1.1.50 | AKR1C2 or AKR1C1 or AKR1C3 or AKR1C4 | - Closed in the default model.
MAR02020 | androsterone sulfate + H2O <=> androsterone + H+ + sulfate | cytosol | 3.1.6.2 | STS | 2969800
MAR02025 | 5-alpha-dihydrotestosterone + H+ + sulfate <=> 5alpha-dihydrotestosterone-sulfate + H2O | cytosol | 3.1.6.2 | STS | 11886493
MAR01944 | H+ + NADPH + O2 + pregnenolone => 17alpha-hydroxypregnenolone + H2O + NADP+ | cytosol | 1.14.99.9 | CYP17A1 | 10406467
MAR01958 | 17alpha-hydroxypregnenolone + 2 H+ + 2 NADPH + O2 => acetaldehyde + dehydroepiandrosterone + 2 H2O + 2 NADP+ | cytosol | 4.1.2.30 | CYP17A1 | 10406467, 9536209 Closed in the default model.
MAR01967 | dehydroepiandrosterone + NAD+ => 5-androstene-3,17-dione + H+ + NADH | cytosol | 1.1.1.145 | HSD3B1 or HSD3B2 | -
MAR01970 | 5-androstene-3,17-dione + H+ + NAD+ => 4-androstene-3,17-dione + NADH | cytosol | 5.3.3.1 | HSD3B1 or HSD3B2 | 2243100, 9536209
MAR01973 | 4-androstene-3,17-dione + H+ + NADPH => NADP+ + testosterone | cytosol | 1.1.1.62, 1.1.1.64 | HSD17B6 or HSD17B2 or HSD17B1 or HSD17B3 or HSD17B7 or HSD17B12 or AKR1C3 or HSD17B11 or HSD17B8 | 2197970, 8547185, 8075637, 9536209, 10049998
MAR01976 | H+ + NADPH + testosterone => 5-alpha-dihydrotestosterone + NADP+ | cytosol | 1.3.1.22 | SRD5A3 or SRD5A1 or SRD5A2 | 2339109, 1944596, 9208814, 17986282, 9536209 Closed in the default model.
MAR01978 | 5-alpha-dihydrotestosterone + H+ + NADPH <=> 5alpha-androstane-3alpha,17beta-diol + NADP+ | cytosol | 1.1.1.50 | AKR1C4 | 11134149, 10487690
MAR02014 | 4-androstene-3,17-dione + H+ + NADPH <=> 5alpha-androstane-3,17-dione + NADP+ | cytosol | 1.3.1.3, 1.3.99.6 | AKR1D1 | -
MAR02016 | 5alpha-androstane-3,17-dione + H+ + NADH => androsterone + NAD+ | cytosol | 1.1.1.209, 1.1.1.213, 1.1.1.50 | AKR1C2 or AKR1C1 or AKR1C3 or AKR1C4 | - Closed in the default model.
MAR02018 | 5alpha-androstane-3,17-dione + H+ + NADPH => androsterone + NADP+ | cytosol | 1.1.1.209, 1.1.1.213, 1.1.1.50 | AKR1C2 or AKR1C1 or AKR1C3 or AKR1C4 | - Closed in the default model.
MAR01969 | dehydroepiandrosterone + PAPS => dehydroepiandrosterone sulfate + H+ + PAP | cytosol | 2.8.2.4 | SULT1E1 | 7589785, 10049998 Closed in the default model.
MAR01959 | 17alpha-hydroxypregnenolone + NADPH + O2 => acetate + dehydroepiandrosterone + H2O + NADP+ | cytosol | 1.14.99.- | CYP17A1 or BCO2 | 7578007, 10049998, 7578007, 10049998 Closed in the default model.
MAR01962 | 17alpha-hydroxypregnenolone + PAPS => 17alpha-hydroxypregnenolone sulfate + H+ + PAP | cytosol | 2.8.2.2 | SULT2B1 | 1606923, 10049998
MAR01963 | 17alpha-hydroxypregnenolone sulfate + H2O => 17alpha-hydroxypregnenolone + H+ + sulfate | cytosol | 3.1.6.2 | STS | 1606923, 10049998
MAR01982 | 17alpha-hydroxypregnenolone + NAD+ => H+ + NADH + pregn-5-ene-3,20-dione-17-ol | cytosol | 1.1.1.145 | HSD3B1 or HSD3B2 | 2243100, 2770297, 1944309, 12832414 Closed in the default model.
MAR01983 | pregn-5-ene-3,20-dione-17-ol => 17alpha-hydroxyprogesterone | cytosol | 5.3.3.1 | HSD3B1 or HSD3B2 | 2243100 Closed in the default model.
MAR01952 | PAPS + pregnenolone => H+ + PAP + pregnenolone sulfate | cytosol | 2.8.2.2 | SULT2B1 | -
MAR01953 | H2O + pregnenolone sulfate => H+ + pregnenolone + sulfate | cytosol | 3.1.6.2 | STS | 10049998, 1606923

Genes: CYP17A1, SULT2B1, STS, BCO2, HSD3B1, HSD3B2, SULT1E1, HSD17B6, HSD17B2, HSD17B1, HSD17B3, HSD17B7, HSD17B12, AKR1C3, HSD17B11, HSD17B8, SRD5A3, SRD5A1, SRD5A2, AKR1C4, AKR1D1, AKR1C2, AKR1C1